One subsystem of Roseibacterium-elongatum (paromita98/RECONSTRUCTION-OF-GENOME-SCALE-METABOLIC-MODEL), a genome-scale metabolic model of Roseicyclus elongatus: 8 reactions and 8 genes.

- ATP + L-Aspartate ⇌ ADP + 4-Phospho-L-aspartate in the cytosol. ATP:L-aspartate 4-phosphotransferase (EC 2.7.2.4), encoded by NZ_CP004372_1_100145_101353. KEGG R00480; MetaNetX MNXR96085.
- Phosphate + NADP + L-Aspartate4-semialdehyde ⇌ H+ + NADPH + 4-Phospho-L-aspartate in the cytosol. L-Aspartate-4-semialdehyde:NADP+ oxidoreductase (phosphorylating) (EC 1.2.1.11), encoded by NZ_CP004372_1_1212435_1211443. KEGG R02291; MetaNetX MNXR96039.
- Pyruvate + L-Aspartate4-semialdehyde → H2O + H+ + (2S,4S)-4-Hydroxy-2,3,4,5-tetrahydrodipicolinate in the cytosol. L-Aspartate-4-semialdehyde hydro-lyase (adding pyruvate and cyclizing) (EC 4.3.3.7, 4.2.1.52), encoded by NZ_CP004372_1_1242511_1243380.
- H+ + NADH + (2S,4S)-4-Hydroxy-2,3,4,5-tetrahydrodipicolinate → H2O + NAD + tetrahydrodipicolinate in the cytosol. 2,3,4,5-Tetrahydrodipicolinate:NAD+ oxidoreductase (EC 1.17.1.8, 1.3.1.26), encoded by NZ_CP004372_1_791250_792041.
- H+ + NADPH + (2S,4S)-4-Hydroxy-2,3,4,5-tetrahydrodipicolinate → H2O + NADP + tetrahydrodipicolinate in the cytosol. 2,3,4,5-Tetrahydrodipicolinate:NADP+ oxidoreductase (EC 1.17.1.8, 1.3.1.26), encoded by NZ_CP004372_1_791250_792041.
- H2O + N-acetyl-LL-2,6-diaminopimelate → Acetate + LL-2,6-Diaminopimelate in the cytosol. N6-Acetyl-LL-2,6-diaminoheptanedioate amidohydrolase (EC 3.5.1.47, 3.1.1.62), encoded by NZ_CP004372_1_1944795_1945901 or NZ_CP004372_1_1945960_1947081 or NZ_CP004372_1_1947167_1948279. KEGG R02733; MetaNetX MNXR97140.
- LL-2,6-Diaminopimelate ⇌ meso-2,6-Diaminopimelate in the cytosol. LL-2,6-Diaminoheptanedioate 2-epimerase (EC 5.1.1.7), no gene assigned. KEGG R02735; MetaNetX MNXR97143.
- H+ + meso-2,6-Diaminopimelate → CO2 + L-Lysine in the cytosol. meso-2,6-diaminoheptanedioate carboxy-lyase (L-lysine-forming) (EC 4.1.1.20), encoded by NZ_CP004372_1_1449082_1447826. KEGG R00451; MetaNetX MNXR97141.

Genes: NZ_CP004372_1_1449082_1447826, NZ_CP004372_1_100145_101353, NZ_CP004372_1_1212435_1211443, NZ_CP004372_1_1242511_1243380, NZ_CP004372_1_1944795_1945901, NZ_CP004372_1_1945960_1947081, NZ_CP004372_1_1947167_1948279, NZ_CP004372_1_791250_792041

Subsystem: L-lysine biosynthesis II